AGORA2 Parabacteroides goldsteinii DSM 19448 WAL 12034: Vitamin B6 metabolism
Organism: Parabacteroides goldsteinii DSM 19448 WAL 12034
10 reactions and 7 genes.
Reactions are grouped by the subsystem they have in other AGORA2 strains.

1. Erythrose 4-phosphate dehydrogenase, EC 1.2.1.72
   D-Erythrose 4-phosphate + H2O + NAD+ ⇌ 4-Phospho-D-erythronate + 2 H+ + NADH  (cytoplasm)
   Genes: HMPREF1535_RS15140

2. Erythronate 4-phosphate (4per) dehydrogenase, EC 1.1.1.290
   4-Phospho-D-erythronate + NAD+ ⇌ H+ + NADH + 2-Oxo-3-hydroxy-4-phosphobutanoate  (cytoplasm)
   Genes: HMPREF1535_RS07410

3. O-Phospho-4-hydroxy-L-threonine:2-oxoglutarate aminotransferase, EC 2.6.1.52
   L-glutamate + 2-Oxo-3-hydroxy-4-phosphobutanoate ⇌ 2-Oxoglutarate + O-Phospho-4-hydroxy-L-threonine  (cytoplasm)
   Genes: HMPREF1535_RS14365

4. 4-Hydroxy-L-threonine synthase, EC 4.2.3.1
   H2O + O-Phospho-4-hydroxy-L-threonine → 4-Hydroxy-L-threonine + phosphate  (cytoplasm)
   Genes: HMPREF1535_RS15055

5. NAD-dependent threonine 4-phosphate dehydrogenase, EC 1.1.1.262
   NAD+ + O-Phospho-4-hydroxy-L-threonine ⇌ 2-Amino-3-oxo-4-phosphonooxybutyrate + H+ + NADH  (cytoplasm)
   Genes: HMPREF1535_RS00655

6. pyridoxine 5-phosphate synthase, EC 2.6.99.2
   3-Amino-2-oxopropyl phosphate + 1-deoxy-D-xylulose 5-phosphate → 2 H2O + H+ + Pyridoxine 5-phosphate + phosphate  (cytoplasm)
   Genes: HMPREF1535_RS00245

7. Pyridoxine biosynthesis glutamine amidotransferase, EC 2.4.2.-
   Glyceraldehyde 3-phosphate + L-glutamine + D-ribulose 5-phosphate(2-) → L-glutamate + 3 H2O + H+ + phosphate + Pyridoxal 5-phosphate  (cytoplasm)

8. Pyridoxamine Kinase, EC 2.7.1.35
   ATP + Pyridoxamine → ADP + H+ + Pyridoxamine 5-phosphate  (cytoplasm)
   Genes: HMPREF1535_RS15360

9. Pyridoxal Kinase, EC 2.7.1.35
   ATP + Pyridoxal → ADP + H+ + Pyridoxal 5-phosphate  (cytoplasm)
   Genes: HMPREF1535_RS15360

10. Pyridoxine Kinase, EC 2.7.1.35
   ATP + Pyridoxine → ADP + H+ + Pyridoxine 5-phosphate  (cytoplasm)
   Genes: HMPREF1535_RS15360